Pathway: Toluene degradation - Rhizobium sp. ACO-34A
KEGG pathway rhia00623
Organism: Rhizobium sp. ACO-34A (Prokaryotes > Bacteria > Alphaproteobacteria > Rhizobium)
Projected from a reference pathway through KEGG orthologs, so not all of it need apply to this organism.
Only part of this genome's gene assignments is listed here.
Class: Metabolism > Xenobiotics biodegradation and metabolism

[Reactions]
* 4-Methylcatechol => 3-Methyl-cis,cis-hexadienedioate. 4-Methylcatechol + Oxygen <=> 3-Methyl-cis,cis-hexadienedioate (R05299, EC 1.13.11.1). Catalysed by catechol 1,2-dioxygenase: ACO34A_23380.
* 3-Chloro-2-methyldienelactone => 3-Chloro-2-methylmaleylacetate. 3-Chloro-2-methyldienelactone + H2O <=> 3-Chloro-2-methylmaleylacetate (R09220, EC 3.1.1.45). Catalysed by carboxymethylenebutenolidase: ACO34A_05140.
* 2-Chloro-5-methyl-cis-dienelactone => 2-Chloro-5-methylmaleylacetate. 2-Chloro-5-methyl-cis-dienelactone + H2O <=> 2-Chloro-5-methylmaleylacetate (R09222, EC 3.1.1.45). Catalysed by carboxymethylenebutenolidase: ACO34A_05140.
* 2-Chloro-5-methylmaleylacetate => 5-Methylmaleylacetate. 2-Chloro-5-methylmaleylacetate + NADH + H+ <=> 5-Methylmaleylacetate + NAD+ + Hydrochloric acid (R09223, EC 1.3.1.32). Catalysed by maleylacetate reductase: ACO34A_00425.
* 5-Methylmaleylacetate => 2-Methyl-3-oxoadipate. 5-Methylmaleylacetate + NADH + H+ <=> 2-Methyl-3-oxoadipate + NAD+ (R09224, EC 1.3.1.32). Catalysed by maleylacetate reductase: ACO34A_00425.
